A KEGG organism pathway
Organism: Flavobacterium sp. SLB02 (Prokaryotes > Bacteria > Bacteroidota > Flavobacterium)
The steps and any description are KEGG's general ones. This genome's genes are matched to them by orthology.
Only part of this genome's gene assignments is listed here.

[Genes]
GIY83_14950: 50S ribosomal protein L1 [K02863]
rplK (GIY83_14955): large subunit ribosomal protein L11 [K02867]
rplN (GIY83_22905): large subunit ribosomal protein L14 [K02874]
rplO (GIY83_22950): large subunit ribosomal protein L15 [K02876]
rplP (GIY83_22890): large subunit ribosomal protein L16 [K02878]
rplQ (GIY83_22990): large subunit ribosomal protein L17 [K02879]
rplR (GIY83_22935): large subunit ribosomal protein L18 [K02881]
rplT (GIY83_24705): large subunit ribosomal protein L20 [K02887]
rplU (GIY83_17180): large subunit ribosomal protein L21 [K02888]
rplV (GIY83_22880): large subunit ribosomal protein L22 [K02890]
rplW (GIY83_22865): large subunit ribosomal protein L23 [K02892]
rplX (GIY83_22910): large subunit ribosomal protein L24 [K02895]
rpmA (GIY83_17175): large subunit ribosomal protein L27 [K02899]
rpmC (GIY83_22895): large subunit ribosomal protein L29 [K02904]
rplC (GIY83_22855): large subunit ribosomal protein L3 [K02906]
rpmD (GIY83_22945): large subunit ribosomal protein L30 [K02907]
rpmF (GIY83_21670): large subunit ribosomal protein L32 [K02911]
rpmG (GIY83_00435): large subunit ribosomal protein L33 [K02913]
rpmH (GIY83_24275): large subunit ribosomal protein L34 [K02914]
rpmI (GIY83_24710): large subunit ribosomal protein L35 [K02916]
rpmJ (GIY83_22965): large subunit ribosomal protein L36 [K02919]
rplE (GIY83_22915): large subunit ribosomal protein L5 [K02931]
rplF (GIY83_22930): 50S ribosomal protein L6 [K02933]
rplL (GIY83_14940): large subunit ribosomal protein L7/L12 [K02935]
rpsA (GIY83_07445): small subunit ribosomal protein S1 [K02945]
rpsK (GIY83_22975): small subunit ribosomal protein S11 [K02948]
rpsM (GIY83_22970): small subunit ribosomal protein S13 [K02952]
rpsN (GIY83_22920): small subunit ribosomal protein S14 [K02954]
rpsO (GIY83_17680): small subunit ribosomal protein S15 [K02956]
GIY83_18430: 30S ribosomal protein S16 [K02959]
rpsQ (GIY83_22900): small subunit ribosomal protein S17 [K02961]
rpsR (GIY83_11455): small subunit ribosomal protein S18 [K02963]
rpsS (GIY83_22875): small subunit ribosomal protein S19 [K02965]
rpsB (GIY83_16820): small subunit ribosomal protein S2 [K02967]
rpsC (GIY83_22885): small subunit ribosomal protein S3 [K02982]
rpsD (GIY83_22980): small subunit ribosomal protein S4 [K02986]
rpsE (GIY83_22940): small subunit ribosomal protein S5 [K02988]
rpsG (GIY83_22840): small subunit ribosomal protein S7 [K02992]
rpsH (GIY83_22925): small subunit ribosomal protein S8 [K02994]
rpsI (GIY83_16815): small subunit ribosomal protein S9 [K02996]

This pathway is Ribosome - Flavobacterium sp. SLB02.
KEGG pathway flz03010
Class: Genetic Information Processing > Translation
